methylerythritol phosphate pathway II in an organism or community that the file does not name
Subsystem of SGB_006 (petemeng/metagenomics-best-practices), a genome-scale metabolic model of an organism or community that the file does not name. It holds 14 reactions and 7 genes.

1. CTP: 2-C-Methyl-D-erythritol 4-phosphate cytidylyltransferase, EC 2.7.7.60
   CTP + 2-C-methyl-D-erythritol4-phosphate <-> PPi + 4--cytidine5-diphospho-2-C-methyl-D-erythritol  (cytosol)
   Genes: SGB_006__k141_33055_5
   KEGG R05633; MetaNetX MNXR96807

2. ATP:4-(Cytidine 5'-diphospho)-2-C-methyl-D-erythritol 2-phosphotransferase, EC 2.7.1.148
   ATP + 4--cytidine5-diphospho-2-C-methyl-D-erythritol -> H+ + ADP + 2-phospho-4--cytidine5-diphospho-2-C-methyl-D-erythritol  (cytosol)
   Genes: SGB_006__k141_10538_2
   KEGG R05634; MetaNetX MNXR96558

3. 2-Phospho-4-(cytidine 5'-diphospho)-2-C-methyl-D-erythritol CMP-lyase (cyclizing), EC 4.6.1.12
   2-phospho-4--cytidine5-diphospho-2-C-methyl-D-erythritol -> CMP + 2-C-methyl-D-erythritol2-4-cyclodiphosphate  (cytosol)
   Genes: SGB_006__k141_33055_6
   KEGG R05637; MetaNetX MNXR101424

4. (E)-4-hydroxy-3-methylbut-2-en-1-yl-diphosphate:protein-disulfide, EC 1.17.7.1
   2-C-methyl-D-erythritol2-4-cyclodiphosphate + Protein dithiol -> H2O + 1-Hydroxy-2-methyl-2-butenyl 4-diphosphate + Protein disulfide  (cytosol)
   Genes: SGB_006__k141_29852_9

5. isopentenyl-diphosphate:NAD(P)+ oxidoreductase, EC 1.17.7.4
   H+ + NADPH + 1-Hydroxy-2-methyl-2-butenyl 4-diphosphate -> H2O + NADP + Isopentenyldiphosphate  (cytosol)
   Genes: SGB_006__k141_41879_9

6. Isopentenyl-diphosphate delta3-delta2-isomerase, EC 5.3.3.2
   Isopentenyldiphosphate <-> DMAPP  (cytosol)
   KEGG R01123; MetaNetX MNXR100796

7. 1-hydroxy-2-methyl-2-(E)-butenyl 4-diphosphate reductase (dmpp), EC 1.17.7.4
   H2O + NAD + DMAPP -> H+ + NADH + 1-Hydroxy-2-methyl-2-butenyl 4-diphosphate  (cytosol)
   Genes: SGB_006__k141_41879_9

8. dimethyallyl diphosphate:NADP+ oxidoreductase, EC 1.17.7.4
   H+ + NADPH + 1-Hydroxy-2-methyl-2-butenyl 4-diphosphate -> H2O + NADP + DMAPP  (cytosol)
   Genes: SGB_006__k141_41879_9

9. isopentenyl-diphosphate:NAD+ oxidoreductase, EC 1.17.7.4
   H+ + NADH + 1-Hydroxy-2-methyl-2-butenyl 4-diphosphate -> H2O + NAD + Isopentenyldiphosphate  (cytosol)
   Genes: SGB_006__k141_41879_9

10. (E)-4-hydroxy-3-methylbut-2-enyl-diphosphate synthase, EC 1.17.7.3
   2 H+ + 2-C-methyl-D-erythritol2-4-cyclodiphosphate + 2 Reducedferredoxin -> H2O + 1-Hydroxy-2-methyl-2-butenyl 4-diphosphate + 2 Oxidizedferredoxin  (cytosol)
   Genes: SGB_006__k141_29852_9

11. 1-Deoxy-D-xylulose-5-phosphate pyruvate-lyase (carboxylating), EC 2.2.1.7
   H+ + Pyruvate + Glyceraldehyde3-phosphate -> CO2 + 1-deoxy-D-xylulose5-phosphate  (cytosol)
   Genes: SGB_006__k141_11179_3
   KEGG R05636; MetaNetX MNXR97831

12. 1-Deoxy-D-xylulose-5-phosphate isomeroreductase, EC 1.1.1.267
   NADP + 2-C-methyl-D-erythritol4-phosphate <-> H+ + NADPH + 1-deoxy-D-xylulose5-phosphate  (cytosol)
   Genes: SGB_006__k141_38720_20
   KEGG R05688; MetaNetX MNXR97830

13. dTDP-4-amino-4,6-dideoxy-D-glucose acetyltransferase, EC 4.6.1.12
   Acetyl-CoA + dTDP-4-amino-4,6-dideoxy-D-galactose -> H+ + CoA + dTDP-4-acetamido-4,6-dideoxy-D-galactose  (cytosol)
   Genes: SGB_006__k141_33055_6
   KEGG R10142; MetaNetX MNXR104757

14. Isopentenyl phosphate isomerase, EC 5.3.3.2
   Isopentenyl phosphate <-> DMAP  (cytosol)

Genes: SGB_006__k141_33055_5, SGB_006__k141_10538_2, SGB_006__k141_11179_3, SGB_006__k141_33055_6, SGB_006__k141_38720_20, SGB_006__k141_41879_9, SGB_006__k141_29852_9